One subsystem of AGORA2 Bacillus cereus AH1272, a genome-scale metabolic model of Bacillus cereus AH1272, version 2.01: 133 reactions and 49 genes (part 2 of 2).

- 2-methylcrotonoyl-CoA(4-) + H2O ⇌ (2S,3S)-3-hydroxy-2-methylbutanoyl-CoA(4-) in the cytosol. 2-Methylprop-2-enoyl-CoA (2-Methylbut-2-enoyl-CoA) (EC 4.2.1.17), encoded by (WP_000428757.1 or WP_000025016.1 or WP_002088868.1 or WP_000606188.1 or WP_000454184.1 or BCERE0029_RS21160 or WP_000776362.1 or WP_000914188.1) or BCERE0029_RS23645. MetaNetX MNXR1873.
- (2S,3S)-3-hydroxy-2-methylbutanoyl-CoA(4-) + NAD+ ⇌ 2-methylacetoacetyl-CoA(4-) + H+ + NADH in the cytosol. 3-hydroxyacyl-CoA dehydrogenase (2-Methylacetoacetyl-CoA) (EC 1.1.1.35), encoded by ((BCERE0029_RS23645 or BCERE0029_RS14790 or WP_000486367.1) and BCERE0029_RS23645) or (BCERE0029_RS14790 or WP_000486367.1 or BCERE0029_RS23645). MetaNetX MNXR2909.
- ATP + CoA + tetradecanoate (n-C14:0) → AMP + Diphosphate + Tetradecanoyl-CoA (n-C14:0CoA) in the cytosol. Fatty-Acid- Coenzyme A Ligase (Tetradecanoate) (EC 6.2.1.3), encoded by WP_000414750.1 or BCERE0029_RS16625 or WP_000980166.1 or BCERE0029_RS21150 or BCERE0029_RS04275 or BCERE0029_RS14805 or BCERE0029_RS15840 or BCERE0029_RS09100 or BCERE0029_RS05315 or BCERE0029_RS13950 or WP_000281968.1 or WP_000297258.1.
- ATP + CoA + Hexadecanoate (n-C16:0) → AMP + Palmitoyl-CoA (n-C16:0CoA) + Diphosphate in the cytosol. C160 Fatty Acid Activation (EC 6.2.1.3), encoded by (BCERE0029_RS14805 or BCERE0029_RS04275 or WP_000414750.1 or BCERE0029_RS16625 or WP_000980166.1 or BCERE0029_RS21150 or BCERE0029_RS09100 or BCERE0029_RS15840 or BCERE0029_RS13950 or WP_000281968.1 or WP_000297258.1 or BCERE0029_RS05315) or BCERE0029_RS11950.
- ATP + CoA + Hexadecenoate (n-C16:1) ⇌ AMP + Hexadecenoyl-CoA (n-C16:1CoA) + Diphosphate in the cytosol. Fatty-Acid- Coenzyme A Ligase (Hexadecenoate), encoded by BCERE0029_RS14805 or BCERE0029_RS04275 or WP_000980166.1 or BCERE0029_RS21150 or WP_000414750.1 or BCERE0029_RS16625 or BCERE0029_RS09100 or BCERE0029_RS15840 or WP_000297258.1 or WP_000281968.1 or BCERE0029_RS13950 or BCERE0029_RS05315. MetaNetX MNXR99156.
- ATP + CoA + octadecanoate (n-C18:0) → AMP + Diphosphate + Stearoyl-CoA (n-C18:0CoA) in the cytosol. C180 Fatty Acid Activation (EC 6.2.1.3), encoded by WP_000297258.1 or BCERE0029_RS13950 or WP_000281968.1 or BCERE0029_RS05315 or BCERE0029_RS09100 or BCERE0029_RS15840 or BCERE0029_RS04275 or BCERE0029_RS14805 or BCERE0029_RS21150 or WP_000980166.1 or WP_000414750.1 or BCERE0029_RS16625.
- ATP + CoA + octadecenoate (n-C18:1) → AMP + Octadecenoyl-CoA (n-C18:1CoA) + Diphosphate in the cytosol. C181 Fatty Acid Activation (EC 6.2.1.3), encoded by WP_000414750.1 or BCERE0029_RS16625 or BCERE0029_RS21150 or WP_000980166.1 or BCERE0029_RS14805 or BCERE0029_RS04275 or BCERE0029_RS05315 or WP_000281968.1 or BCERE0029_RS13950 or WP_000297258.1 or BCERE0029_RS09100 or BCERE0029_RS15840.
- ATP + CoA + Fatty acid (Anteiso-C15:0) ⇌ fa4coa,Anteiso-C15:0 CoA Anteisopentadecanoyl-CoA + AMP + Diphosphate in the cytosol. fatty-acid--CoA ligase (ANTEISO15) (EC 6.2.1.3), encoded by WP_000414750.1 or BCERE0029_RS16625 or BCERE0029_RS21150 or WP_000980166.1 or BCERE0029_RS04275 or BCERE0029_RS14805 or BCERE0029_RS15840 or BCERE0029_RS09100 or BCERE0029_RS05315 or BCERE0029_RS13950 or WP_000281968.1 or WP_000297258.1. MetaNetX MNXR27602.
- ATP + CoA + Fatty acid (Anteiso-C17:0) ⇌ fa12coa,Anteiso-C17:0 CoA Anteisoheptadecanoyl-CoA + AMP + Diphosphate in the cytosol. fatty-acid--CoA ligase (ANTEISO17) (EC 6.2.1.3), encoded by BCERE0029_RS04275 or BCERE0029_RS14805 or WP_000414750.1 or BCERE0029_RS16625 or BCERE0029_RS21150 or WP_000980166.1 or BCERE0029_RS13950 or WP_000281968.1 or WP_000297258.1 or BCERE0029_RS05315 or BCERE0029_RS15840 or BCERE0029_RS09100. MetaNetX MNXR27605.
- ATP + CoA + Fatty acid (Iso-C14:0) ⇌ AMP + fa1coa,Iso-C14:0 CoA Isotetradecanoyl-CoA + Diphosphate in the cytosol. fatty-acid--CoA ligase (ISO14) (EC 6.2.1.3), encoded by BCERE0029_RS09100 or BCERE0029_RS15840 or BCERE0029_RS13950 or WP_000281968.1 or WP_000297258.1 or BCERE0029_RS05315 or BCERE0029_RS04275 or BCERE0029_RS14805 or WP_000414750.1 or BCERE0029_RS16625 or BCERE0029_RS21150 or WP_000980166.1. MetaNetX MNXR27601.
- ATP + CoA + Fatty acid (Iso-C15:0) ⇌ AMP + fa3coa,Iso-C15:0 CoA Isopentadecanoyl-CoA + Diphosphate in the cytosol. fatty-acid--CoA ligase (ISO15) (EC 6.2.1.3), encoded by BCERE0029_RS14805 or BCERE0029_RS04275 or WP_000980166.1 or BCERE0029_RS21150 or WP_000414750.1 or BCERE0029_RS16625 or BCERE0029_RS09100 or BCERE0029_RS15840 or WP_000297258.1 or WP_000281968.1 or BCERE0029_RS13950 or BCERE0029_RS05315. MetaNetX MNXR27603.
- ATP + CoA + Fatty acid (iso-C16:0) ⇌ AMP + fa6coa,Iso-C16:0 CoA Isohexadecanoyl-CoA + Diphosphate in the cytosol. fatty-acid--CoA ligase (ISO16) (EC 6.2.1.3), encoded by BCERE0029_RS04275 or BCERE0029_RS14805 or WP_000414750.1 or BCERE0029_RS16625 or WP_000980166.1 or BCERE0029_RS21150 or WP_000281968.1 or BCERE0029_RS13950 or WP_000297258.1 or BCERE0029_RS05315 or BCERE0029_RS15840 or BCERE0029_RS09100. MetaNetX MNXR27604.
- ATP + CoA + Fatty acid (Iso-C17:0) ⇌ AMP + fa11coa, Iso-C17:0 CoA Isoheptadecanoyl-CoA + Diphosphate in the cytosol. fatty-acid--CoA ligase (ISO17) (EC 6.2.1.3), encoded by BCERE0029_RS05315 or WP_000297258.1 or BCERE0029_RS13950 or WP_000281968.1 or BCERE0029_RS09100 or BCERE0029_RS15840 or BCERE0029_RS21150 or WP_000980166.1 or BCERE0029_RS16625 or WP_000414750.1 or BCERE0029_RS04275 or BCERE0029_RS14805. MetaNetX MNXR27606.
- Acetoacetyl-CoA + H+ + NADH ⇌ (S)-3-hydroxybutanoyl-CoA(4-) + NAD+ in the cytosol. 3-hydroxyacyl-CoA dehydrogenase (acetoacetyl-CoA) (EC 1.1.1.35), encoded by ((WP_000486367.1 or BCERE0029_RS14790 or BCERE0029_RS23645) and BCERE0029_RS23645) or (BCERE0029_RS23645 or WP_000486367.1 or BCERE0029_RS14790). MetaNetX MNXR2899.
- 3-Oxohexanoyl-CoA + H+ + NADH ⇌ (S)-3-Hydroxyhexanoyl-CoA + NAD+ in the cytosol. 3-hydroxyacyl-CoA dehydrogenase (3-oxohexanoyl-CoA) (EC 1.1.1.35), encoded by ((WP_000486367.1 or BCERE0029_RS14790 or BCERE0029_RS23645) and BCERE0029_RS23645) or (BCERE0029_RS23645 or WP_000486367.1 or BCERE0029_RS14790). MetaNetX MNXR2901.
- 3-Oxooctanoyl-CoA + H+ + NADH ⇌ (S)-3-Hydroxyoctanoyl-CoA + NAD+ in the cytosol. 3-hydroxyacyl-CoA dehydrogenase (3-oxooctanoyl-CoA) (EC 1.1.1.35), encoded by (BCERE0029_RS23645 and (BCERE0029_RS14790 or WP_000486367.1 or BCERE0029_RS23645)) or (BCERE0029_RS23645 or BCERE0029_RS14790 or WP_000486367.1). MetaNetX MNXR2902.
- (S)-3-Hydroxyoctanoyl-CoA ⇌ H2O + trans-Oct-2-enoyl-CoA in the cytosol. 3-hydroxyacyl-CoA dehydratase (3-hydroxyoctanoyl-CoA) (EC 4.2.1.17), encoded by WP_000454184.1 or WP_000606188.1 or WP_000025016.1 or WP_002088868.1 or WP_000428757.1 or WP_000776362.1 or WP_000914188.1 or BCERE0029_RS21160. MetaNetX MNXR1867.
- 3-Oxodecanoyl-CoA + H+ + NADH ⇌ (S)-3-Hydroxydecanoyl-CoA + NAD+ in the cytosol. 3-hydroxyacyl-CoA dehydrogenase (3-oxodecanoyl-CoA) (EC 1.1.1.35), encoded by (BCERE0029_RS23645 and (WP_000486367.1 or BCERE0029_RS14790 or BCERE0029_RS23645)) or (BCERE0029_RS14790 or WP_000486367.1 or BCERE0029_RS23645). MetaNetX MNXR2903.
- (S)-3-Hydroxydecanoyl-CoA ⇌ trans-Dec-2-enoyl-CoA + H2O in the cytosol. 3-hydroxyacyl-CoA dehydratase (3-hydroxydecanoyl-CoA) (EC 4.2.1.17), encoded by WP_002088868.1 or WP_000025016.1 or WP_000428757.1 or WP_000454184.1 or WP_000606188.1 or BCERE0029_RS21160 or WP_000914188.1 or WP_000776362.1. MetaNetX MNXR1868.
- 3-Oxododecanoyl-CoA + H+ + NADH ⇌ (S)-3-Hydroxydodecanoyl-CoA + NAD+ in the cytosol. 3-hydroxyacyl-CoA dehydrogenase (3-oxododecanoyl-CoA) (EC 1.1.1.35), encoded by ((WP_000486367.1 or BCERE0029_RS14790 or BCERE0029_RS23645) and BCERE0029_RS23645) or (BCERE0029_RS23645 or BCERE0029_RS14790 or WP_000486367.1). MetaNetX MNXR2904.
- (S)-3-Hydroxydodecanoyl-CoA ⇌ trans-Dodec-2-enoyl-CoA + H2O in the cytosol. 3-hydroxyacyl-CoA dehydratase (3-hydroxydodecanoyl-CoA) (EC 4.2.1.17), encoded by WP_000428757.1 or WP_000025016.1 or WP_002088868.1 or WP_000606188.1 or WP_000454184.1 or BCERE0029_RS21160 or WP_000776362.1 or WP_000914188.1. MetaNetX MNXR1869.
- 3-Oxotetradecanoyl-CoA + H+ + NADH ⇌ (S)-3-Hydroxytetradecanoyl-CoA + NAD+ in the cytosol. 3-hydroxyacyl-CoA dehydrogenase (3-oxotetradecanoyl-CoA) (EC 1.1.1.35), encoded by ((WP_000486367.1 or BCERE0029_RS14790 or BCERE0029_RS23645) and BCERE0029_RS23645) or (BCERE0029_RS23645 or BCERE0029_RS14790 or WP_000486367.1). MetaNetX MNXR2905.
- (S)-3-Hydroxytetradecanoyl-CoA ⇌ H2O + trans-Tetradec-2-enoyl-CoA in the cytosol. 3-hydroxyacyl-CoA dehydratase (3-hydroxytetradecanoyl-CoA) (EC 4.2.1.17), encoded by WP_000776362.1 or WP_000914188.1 or BCERE0029_RS21160 or WP_000606188.1 or WP_000454184.1 or WP_000428757.1 or WP_000025016.1 or WP_002088868.1. MetaNetX MNXR1870.
- 3-oxopalmitoyl-CoA(4-) + H+ + NADH ⇌ (S)-3-Hydroxyhexadecanoyl-CoA + NAD+ in the cytosol. 3-hydroxyacyl-CoA dehydrogenase (3-oxohexadecanoyl-CoA) (EC 1.1.1.35), encoded by (BCERE0029_RS23645 and (BCERE0029_RS23645 or WP_000486367.1 or BCERE0029_RS14790)) or (BCERE0029_RS14790 or WP_000486367.1 or BCERE0029_RS23645). MetaNetX MNXR2906.
- (S)-3-Hydroxyhexadecanoyl-CoA ⇌ H2O + trans-Hexadec-2-enoyl-CoA in the cytosol. 3-hydroxyacyl-CoA dehydratase (3-hydroxyhexadecanoyl-CoA) (EC 4.2.1.17), encoded by WP_000914188.1 or WP_000776362.1 or BCERE0029_RS21160 or WP_000606188.1 or WP_000454184.1 or WP_000428757.1 or WP_002088868.1 or WP_000025016.1. MetaNetX MNXR1871.
- (3S)-3-Hydroxyadipyl-CoA + NAD+ → H+ + NADH + 3-Oxoadipyl-CoA in the cytosol. 3-hydroxyadipyl-CoA dehydrogenase (NADH) (EC 1.1.1.35), encoded by (BCERE0029_RS23645 and (BCERE0029_RS23645 or WP_000486367.1 or BCERE0029_RS14790)) or (BCERE0029_RS23645 or BCERE0029_RS14790 or WP_000486367.1). MetaNetX MNXR60328.
- Acetyl-ACP + H+ + Malonyl-[acyl-carrier protein] → acyl carrier protein + Acetoacetyl-ACP + CO2 in the cytosol. beta-ketoacyl-ACP synthase (EC 2.3.1.41), encoded by (BCERE0029_RS08545 or BCERE0029_RS09090 or BCERE0029_RS05705) and BCERE0029_RS05700. MetaNetX MNXR83172.
- Acetoacetyl-ACP + H+ + NADPH ⇌ (3R)-3-Hydroxyacyl-[acyl-carrier protein] + NADP+ in the cytosol. 3-oxoacyl-[acyl-carrier-protein] reductase (n-C4:0) (EC 1.1.1.100), encoded by BCERE0029_RS00835 or BCERE0029_RS18755 or BCERE0029_RS16270 or BCERE0029_RS14285 or BCERE0029_RS18010 or BCERE0029_RS11085 or BCERE0029_RS09205 or BCERE0029_RS21675. MetaNetX MNXR74285.
- (3R)-3-Hydroxyacyl-[acyl-carrier protein] → But-2-enoyl-[acyl-carrier protein] + H2O in the cytosol. 3-hydroxyacyl-[acyl-carrier-protein] dehydratase (n-C4:0) (EC 4.2.1.59), no gene assigned. MetaNetX MNXR71008.
- But-2-enoyl-[acyl-carrier protein] + H+ + NADH → Butyryl-ACP (n-C4:0ACP) + NAD+ in the cytosol. enoyl-[acyl-carrier-protein] reductase (NADH) (n-C4:0) (EC 1.3.1.9), encoded by BCERE0029_RS05485.
- Butyryl-ACP (n-C4:0ACP) + H+ + Malonyl-[acyl-carrier protein] → 3-Oxohexanoyl-[acyl-carrier protein] + acyl carrier protein + CO2 in the cytosol. 3-oxoacyl-[acyl-carrier-protein] synthase (n-C6:0) (EC 2.3.1.41), encoded by BCERE0029_RS05700 and (BCERE0029_RS08545 or BCERE0029_RS05705 or BCERE0029_RS09090). MetaNetX MNXR81385.
- 3-Oxohexanoyl-[acyl-carrier protein] + H+ + NADPH ⇌ (R)-3-Hydroxyhexanoyl-[acyl-carrier protein] + NADP+ in the cytosol. 3-oxoacyl-[acyl-carrier-protein] reductase (n-C6:0) (EC 1.1.1.100), encoded by BCERE0029_RS14285 or BCERE0029_RS16270 or BCERE0029_RS00835 or BCERE0029_RS18755 or BCERE0029_RS09205 or BCERE0029_RS21675 or BCERE0029_RS11085 or BCERE0029_RS18010. MetaNetX MNXR68190.
- (R)-3-Hydroxyhexanoyl-[acyl-carrier protein] → H2O + trans-Hex-2-enoyl-[acyl-carrier protein] in the cytosol. 3-hydroxyacyl-[acyl-carrier-protein] dehydratase (n-C6:0) (EC 4.2.1.59), no gene assigned. MetaNetX MNXR68177.
- H+ + NADH + trans-Hex-2-enoyl-[acyl-carrier protein] → Hexanoyl-ACP (n-C6:0ACP) + NAD+ in the cytosol. enoyl-[acyl-carrier-protein] reductase (NADH) (n-C6:0) (EC 1.3.1.9), encoded by BCERE0029_RS05485. MetaNetX MNXR68780.
- H+ + Hexanoyl-ACP (n-C6:0ACP) + Malonyl-[acyl-carrier protein] → 3-Oxooctanoyl-[acyl-carrier protein] + acyl carrier protein + CO2 in the cytosol. 3-oxoacyl-[acyl-carrier-protein] synthase (n-C8:0) (EC 2.3.1.41), encoded by (BCERE0029_RS08545 or BCERE0029_RS05705 or BCERE0029_RS09090) and BCERE0029_RS05700. MetaNetX MNXR81386.
- 3-Oxooctanoyl-[acyl-carrier protein] + H+ + NADPH ⇌ (R)-3-Hydroxyoctanoyl-[acyl-carrier protein] + NADP+ in the cytosol. 3-oxoacyl-[acyl-carrier-protein] reductase (n-C8:0) (EC 1.1.1.100), encoded by BCERE0029_RS16270 or BCERE0029_RS00835 or BCERE0029_RS18755 or BCERE0029_RS14285 or BCERE0029_RS18010 or BCERE0029_RS11085 or BCERE0029_RS09205 or BCERE0029_RS21675. MetaNetX MNXR68191.
- (R)-3-Hydroxyoctanoyl-[acyl-carrier protein] → H2O + trans-Oct-2-enoyl-[acyl-carrier protein] in the cytosol. 3-hydroxyacyl-[acyl-carrier-protein] dehydratase (n-C8:0) (EC 4.2.1.59), no gene assigned. MetaNetX MNXR68178.
- H+ + NADH + trans-Oct-2-enoyl-[acyl-carrier protein] → NAD+ + Octanoyl-ACP (n-C8:0ACP) in the cytosol. enoyl-[acyl-carrier-protein] reductase (NADH) (n-C8:0) (EC 1.3.1.9), encoded by BCERE0029_RS05485. MetaNetX MNXR68782.
- H+ + Malonyl-[acyl-carrier protein] + Octanoyl-ACP (n-C8:0ACP) → 3-Oxodecanoyl-[acyl-carrier protein] + acyl carrier protein + CO2 in the cytosol. 3-oxoacyl-[acyl-carrier-protein] synthase (n-C10:0) (EC 2.3.1.41), encoded by (BCERE0029_RS08545 or BCERE0029_RS09090 or BCERE0029_RS05705) and BCERE0029_RS05700. MetaNetX MNXR81380.
- 3-Oxodecanoyl-[acyl-carrier protein] + H+ + NADPH ⇌ (R)-3-Hydroxydecanoyl-[acyl-carrier protein] + NADP+ in the cytosol. 3-oxoacyl-[acyl-carrier-protein] reductase (n-C10:0) (EC 1.1.1.100), encoded by BCERE0029_RS14285 or BCERE0029_RS18755 or BCERE0029_RS00835 or BCERE0029_RS16270 or BCERE0029_RS21675 or BCERE0029_RS09205 or BCERE0029_RS11085 or BCERE0029_RS18010. MetaNetX MNXR68183.
- (R)-3-Hydroxydecanoyl-[acyl-carrier protein] → H2O + trans-Dec-2-enoyl-[acyl-carrier protein] in the cytosol. 3-hydroxyacyl-[acyl-carrier-protein] dehydratase (n-C10:0) (EC 4.2.1.59), no gene assigned. MetaNetX MNXR68167.
- H+ + NADH + trans-Dec-2-enoyl-[acyl-carrier protein] → Decanoyl-ACP (n-C10:0ACP) + NAD+ in the cytosol. enoyl-[acyl-carrier-protein] reductase (NADH) (n-C10:0) (EC 1.3.1.9), encoded by BCERE0029_RS05485. MetaNetX MNXR68768.
- Decanoyl-ACP (n-C10:0ACP) + H+ + Malonyl-[acyl-carrier protein] → 3-Oxododecanoyl-[acyl-carrier protein] + acyl carrier protein + CO2 in the cytosol. 3-oxoacyl-[acyl-carrier-protein] synthase (n-C12:0) (EC 2.3.1.41), encoded by (BCERE0029_RS05705 or BCERE0029_RS09090 or BCERE0029_RS08545) and BCERE0029_RS05700. MetaNetX MNXR81381.
- 3-Oxododecanoyl-[acyl-carrier protein] + H+ + NADPH ⇌ (R)-3-Hydroxydodecanoyl-[acyl-carrier protein] + NADP+ in the cytosol. 3-oxoacyl-[acyl-carrier-protein] reductase (n-C12:0) (EC 1.1.1.100), encoded by BCERE0029_RS18010 or BCERE0029_RS11085 or BCERE0029_RS21675 or BCERE0029_RS09205 or BCERE0029_RS18755 or BCERE0029_RS00835 or BCERE0029_RS16270 or BCERE0029_RS14285. MetaNetX MNXR68184.
- (R)-3-Hydroxydodecanoyl-[acyl-carrier protein] → H2O + trans-Dodec-2-enoyl-[acyl-carrier protein] in the cytosol. 3-hydroxyacyl-[acyl-carrier-protein] dehydratase (n-C12:0) (EC 4.2.1.59), no gene assigned. MetaNetX MNXR68168.
- H+ + NADH + trans-Dodec-2-enoyl-[acyl-carrier protein] → Dodecanoyl-ACP (n-C12:0ACP) + NAD+ in the cytosol. enoyl-[acyl-carrier-protein] reductase (NADH) (n-C12:0) (EC 1.3.1.9), encoded by BCERE0029_RS05485. MetaNetX MNXR68770.
- Dodecanoyl-ACP (n-C12:0ACP) + H+ + Malonyl-[acyl-carrier protein] → 3-Oxotetradecanoyl-[acyl-carrier protein] + acyl carrier protein + CO2 in the cytosol. 3-oxoacyl-[acyl-carrier-protein] synthase (n-C14:0) (EC 2.3.1.41), encoded by BCERE0029_RS05700 and (BCERE0029_RS08545 or BCERE0029_RS09090 or BCERE0029_RS05705). MetaNetX MNXR81382.
- 3-Oxotetradecanoyl-[acyl-carrier protein] + H+ + NADPH ⇌ (R)-3-Hydroxytetradecanoyl-[acyl-carrier protein] + NADP+ in the cytosol. 3-oxoacyl-[acyl-carrier-protein] reductase (n-C14:0) (EC 1.1.1.100), encoded by BCERE0029_RS14285 or BCERE0029_RS16270 or BCERE0029_RS00835 or BCERE0029_RS18755 or BCERE0029_RS09205 or BCERE0029_RS21675 or BCERE0029_RS11085 or BCERE0029_RS18010. MetaNetX MNXR68185.
- (R)-3-Hydroxytetradecanoyl-[acyl-carrier protein] → H2O + trans-Tetradec-2-enoyl-[acyl-carrier protein] in the cytosol. 3-hydroxyacyl-[acyl-carrier-protein] dehydratase (n-C14:0) (EC 4.2.1.59), no gene assigned. MetaNetX MNXR68170.
- H+ + NADH + trans-Tetradec-2-enoyl-[acyl-carrier protein] → Myristoyl-ACP (n-C14:0ACP) + NAD+ in the cytosol. enoyl-[acyl-carrier-protein] reductase (NADH) (n-C14:0) (EC 1.3.1.9), encoded by BCERE0029_RS05485. MetaNetX MNXR68773.
- H+ + Malonyl-[acyl-carrier protein] + Myristoyl-ACP (n-C14:0ACP) → 3-Oxohexadecanoyl-[acyl-carrier protein] + acyl carrier protein + CO2 in the cytosol. 3-oxoacyl-[acyl-carrier-protein] synthase (n-C16:0) (EC 2.3.1.41), encoded by BCERE0029_RS05700 and (BCERE0029_RS05705 or BCERE0029_RS09090 or BCERE0029_RS08545). MetaNetX MNXR81383.
- 3-Oxohexadecanoyl-[acyl-carrier protein] + H+ + NADPH ⇌ R-3-hydroxypalmitoyl-[acyl-carrier protein] + NADP+ in the cytosol. 3-oxoacyl-[acyl-carrier-protein] reductase (n-C16:0) (EC 1.1.1.100), encoded by BCERE0029_RS18010 or BCERE0029_RS11085 or BCERE0029_RS09205 or BCERE0029_RS21675 or BCERE0029_RS16270 or BCERE0029_RS00835 or BCERE0029_RS18755 or BCERE0029_RS14285. MetaNetX MNXR68186.
- R-3-hydroxypalmitoyl-[acyl-carrier protein] → H2O + trans-Hexadec-2-enoyl-[acyl-carrier protein] in the cytosol. 3-hydroxyacyl-[acyl-carrier-protein] dehydratase (n-C16:0) (EC 4.2.1.59), no gene assigned. MetaNetX MNXR68172.
- H+ + NADH + trans-Hexadec-2-enoyl-[acyl-carrier protein] → NAD+ + Palmitoyl-ACP (n-C16:0ACP) in the cytosol. enoyl-[acyl-carrier-protein] reductase (NADH) (n-C16:0) (EC 1.3.1.9), encoded by BCERE0029_RS05485. MetaNetX MNXR74372.
- H+ + Malonyl-[acyl-carrier protein] + Palmitoyl-ACP (n-C16:0ACP) → 3-Oxooctadecanoyl-[acyl-carrier protein] + acyl carrier protein + CO2 in the cytosol. 3-oxoacyl-[acyl-carrier-protein] synthase (n-C18:0) (EC 2.3.1.41), encoded by (BCERE0029_RS08545 or BCERE0029_RS09090 or BCERE0029_RS05705) and BCERE0029_RS05700. MetaNetX MNXR79893.
- 3-Oxooctadecanoyl-[acyl-carrier protein] + H+ + NADPH ⇌ (R)-3-Hydroxyoctadecanoyl-[acyl-carrier protein] + NADP+ in the cytosol. 3-oxoacyl-[acyl-carrier-protein] reductase (n-C18:0) (EC 1.1.1.100), encoded by BCERE0029_RS14285 or BCERE0029_RS18755 or BCERE0029_RS00835 or BCERE0029_RS16270 or BCERE0029_RS21675 or BCERE0029_RS09205 or BCERE0029_RS18010 or BCERE0029_RS11085. MetaNetX MNXR27735.
- (R)-3-Hydroxyoctadecanoyl-[acyl-carrier protein] → H2O + trans-octadec-2-enoyl-[acyl-carrier protein] in the cytosol. 3-hydroxyacyl-[acyl-carrier-protein] dehydratase (n-C18:0) (EC 4.2.1.59), no gene assigned. MetaNetX MNXR27736.
- H+ + NADH + trans-octadec-2-enoyl-[acyl-carrier protein] → NAD+ + Octadecanoyl-ACP (n-C18:0ACP) in the cytosol. enoyl-[acyl-carrier-protein] reductase (NADH) (n-C18:0) (EC 1.3.1.9), encoded by BCERE0029_RS05485. MetaNetX MNXR27738.
- arachidyl coenzyme A + H2O ⇌ arachidate + CoA + H+ in the cytosol. Palmitoyl Coenzyme A Hydrolase, encoded by WP_000393358.1. MetaNetX MNXR103462.
- docosanoylcoa + H2O ⇌ CoA + Behenic acid + H+ in the cytosol. Palmitoyl Coenzyme A Hydrolase, encoded by WP_000053343.1 or WP_000053341.1 or WP_000053812.1 or BCERE0029_RS29775 or BCERE0029_RS26340 or BCERE0029_RS29740. MetaNetX MNXR103463.
- H2O + tetracosanoyl-CoA (n-C24:0CoA) ⇌ CoA + H+ + lignocerate in the cytosol. Palmitoyl Coenzyme A Hydrolase (EC 3.1.2.2), encoded by WP_000053812.1 or BCERE0029_RS29775 or WP_000053341.1 or WP_000053343.1 or BCERE0029_RS26340 or BCERE0029_RS29740.
- H2O + nervonyl coenzyme A ⇌ CoA + H+ + nervonate in the cytosol. RE3237, encoded by WP_000053812.1 or BCERE0029_RS29775 or WP_000053341.1 or WP_000053343.1 or BCERE0029_RS26340 or BCERE0029_RS29740. MetaNetX MNXR103843.
- 11-cis-eicosenoyl-CoA + H2O ⇌ Eicosenoic acid + CoA + H+ in the cytosol. RE3238, encoded by BCERE0029_RS29740 or BCERE0029_RS26340 or BCERE0029_RS29775 or WP_000053812.1 or WP_000053341.1 or WP_000053343.1. MetaNetX MNXR103844.
- cis-13-docosenoyl-CoA + H2O ⇌ CoA + docosenoic acid (C22:1) + H+ in the cytosol. RE3239, encoded by WP_000053812.1 or WP_000053341.1 or BCERE0029_RS29775 or WP_000053343.1 or BCERE0029_RS29740 or BCERE0029_RS26340. MetaNetX MNXR103845.

Subsystem: Fatty acid synthesis